AGORA2 Salmonella enterica subsp enterica serovar Newport str CVM N18486: Urea cycle
Organism: Salmonella enterica subsp enterica serovar Newport str CVM N18486
8 reactions and 21 genes.

- Acetyl-CoA + L-glutamate => N-acetyl-L-glutamate(2-) + Coenzyme A + proton in the cytosol. N-acetylglutamate synthase (EC 2.3.1.1), encoded by 858306.3.1951_1.peg.
- N(2)-acetyl-L-ornithine + Water <=> Acetate + Ornithine in the cytosol. Acetylornithine deacetylase, reversible (EC 3.5.1.14, 3.5.1.16), encoded by 858306.3.3861_10.peg or 858306.3.4470.peg or 858306.3.904_14.peg.
- L-arginine + Glycine <=> guanidinoacetic acid + Ornithine in the cytosol. Glycine Amidinotransferase, Cytosolic (EC 2.1.4.1), encoded by SEEN486_RS06945 or WP_001072436.1 or WP_000130175.1 or SEEN486_RS09400 or SEEN486_RS21770.
- Carbamoyl phosphate + Ornithine <=> L-citrulline + proton + hydrogenphosphate in the cytosol. ornithine carbamoyltransferase (EC 2.1.3.3), encoded by 858306.3.4100_21.peg or 858306.3.4106_21.peg.
- proton + Ornithine => Carbon dioxide + Putrescine in the cytosol. Ornithine Decarboxylase (EC 4.1.1.17), encoded by (SEEN486_RS01865 or SEEN486_RS12940 or WP_001292401.1 or WP_000839729.1) or (SEEN486_RS01320 or SEEN486_RS21205 or WP_000132306.1 or WP_000056587.1).
- S-Adenosylmethioninamine + Putrescine => 5-Methylthioadenosine + proton + Spermidine in the cytosol. Spermidine Synthase (EC 2.5.1.16), encoded by SEEN486_RS10225.
- 2-acetamido-5-oxopentanoate + Nicotinamide adenine dinucleotide phosphate + hydrogenphosphate <=> N-acetyl-L-gamma-glutamyl phosphate(3-) + proton + Nicotinamide adenine dinucleotide phosphate - reduced in the cytosol. N-acetyl-g-glutamyl-phosphate reductase (EC 1.2.1.38), encoded by 858306.3.2587.peg.
- L-Glutamate 5-semialdehyde => 1-Pyrroline-5-carboxylate + Water + proton in the cytosol. L-Glutamate 5-Semialdehyde Dehydratase (Spontaneous), no gene assigned.